Degradation of flavonoids - Salmonella bongori serovar 48:z41:--
KEGG pathway sbv00946
Organism: Salmonella bongori serovar 48:z41:-- (Prokaryotes > Bacteria > Enterobacteria > Salmonella)
The steps and any description are KEGG's general ones. This genome's genes are matched to them by orthology.
Class: Metabolism > Biosynthesis of other secondary metabolites

Flavonoids are polyphenolic compounds with the C6-C3-C6 skeleton structure. Natural flavonoids, including their O-glycoside and C-glycoside forms, are synthesized as plant secondary metabolites and thus ubiquitously found in foods of plant origin. Because of the potential health benefits of dietary flavonoids, there has been much interest in characterizing the involvement of gut microbiome and identifying key metabolites and their interactions. For example, equol metabolized from soy products is known to have estrogenic activity.

Reactions:
Daidzin => Daidzein. Daidzin + H2O <=> Daidzein + beta-D-Glucose (R13051, EC 3.2.1.21). Catalysed by beta-glucosidase: N643_09635.
Genistin => Genistein. Genistin + H2O <=> Genistein + beta-D-Glucose (R13052, EC 3.2.1.21). Catalysed by beta-glucosidase: N643_09635.
Isoquercitrin => Quercetin. Isoquercitrin + H2O <=> Quercetin + beta-D-Glucose (R13065, EC 3.2.1.21). Catalysed by beta-glucosidase: N643_09635.
Naringenin 7-O-beta-D-glucoside => Naringenin. Naringenin 7-O-beta-D-glucoside + H2O <=> Naringenin + beta-D-Glucose (R13081, EC 3.2.1.21). Catalysed by beta-glucosidase: N643_09635.
